# Metabolic pathways - Xylella fastidiosa MUL0034 (part 1 of 5)
KEGG pathway xfl01100
Organism: Xylella fastidiosa MUL0034 (Prokaryotes > Bacteria > other Gammaproteobacteria > Xylella)
Projected from a reference pathway through KEGG orthologs, so not all of it need apply to this organism.
Only part of this genome's gene assignments is listed here.
Class: Pathway map

## Fatty acid biosynthesis, elongation (module M00083, complete in this genome)
Step 1: Acetyl-[acyl-carrier protein] + Malonyl-[acyl-carrier protein] <=> Acetoacetyl-[acp]. Acetyl-[acyl-carrier protein] + Malonyl-[acyl-carrier protein] <=> Acetoacetyl-[acp] + CO2 + Acyl-carrier protein (R04355, EC 2.3.1.179, 2.3.1.41). Catalysed by 3-oxoacyl-[acyl-carrier-protein] synthase I: P303_05335; 3-oxoacyl-[acyl-carrier-protein] synthase II: P303_07250.
Step 2: Acetoacetyl-[acp] <=> (3R)-3-Hydroxybutanoyl-[acyl-carrier protein]. (3R)-3-Hydroxybutanoyl-[acyl-carrier protein] + NADP+ <=> Acetoacetyl-[acp] + NADPH + H+ (R04533, EC 1.1.1.100). Catalysed by 3-oxoacyl-[acyl-carrier protein] reductase: P303_07260, P303_11200.
Step 3: (3R)-3-Hydroxybutanoyl-[acyl-carrier protein] <=> But-2-enoyl-[acyl-carrier protein]. (3R)-3-Hydroxybutanoyl-[acyl-carrier protein] <=> But-2-enoyl-[acyl-carrier protein] + H2O (R04428, EC 4.2.1.59). Catalysed by 3-hydroxyacyl-[acyl-carrier protein] dehydratase / trans-2-decenoyl-[acyl-carrier protein] isomerase: P303_07625; 3-hydroxyacyl-[acyl-carrier-protein] dehydratase: P303_00405, P303_01085.
Step 4: But-2-enoyl-[acyl-carrier protein] <=> Butyryl-[acp]. Butyryl-[acp] + NAD+ <=> But-2-enoyl-[acyl-carrier protein] + NADH + H+ (R04429, EC 1.3.1.9). Catalysed by enoyl-[acyl-carrier protein] reductase / trans-2-enoyl-CoA reductase (NAD+): P303_09075.
Step 5: Butyryl-[acp] + Malonyl-[acyl-carrier protein] <=> 3-Oxohexanoyl-[acp]. Butyryl-[acp] + Malonyl-[acyl-carrier protein] <=> 3-Oxohexanoyl-[acp] + CO2 + Acyl-carrier protein (R04952, EC 2.3.1.179, 2.3.1.41). Catalysed by 3-oxoacyl-[acyl-carrier-protein] synthase I: P303_05335; 3-oxoacyl-[acyl-carrier-protein] synthase II: P303_07250.
Step 6: 3-Oxohexanoyl-[acp] <=> (3R)-3-Hydroxyhexanoyl-[acyl-carrier protein]. (3R)-3-Hydroxyhexanoyl-[acyl-carrier protein] + NADP+ <=> 3-Oxohexanoyl-[acp] + NADPH + H+ (R04953, EC 1.1.1.100). Catalysed by 3-oxoacyl-[acyl-carrier protein] reductase: P303_07260, P303_11200.
Step 7: (3R)-3-Hydroxyhexanoyl-[acyl-carrier protein] <=> trans-Hex-2-enoyl-[acp]. (3R)-3-Hydroxyhexanoyl-[acyl-carrier protein] <=> trans-Hex-2-enoyl-[acp] + H2O (R04954, EC 4.2.1.59). Catalysed by 3-hydroxyacyl-[acyl-carrier protein] dehydratase / trans-2-decenoyl-[acyl-carrier protein] isomerase: P303_07625; 3-hydroxyacyl-[acyl-carrier-protein] dehydratase: P303_00405, P303_01085.
Step 8: trans-Hex-2-enoyl-[acp] <=> Hexanoyl-[acp]. Hexanoyl-[acp] + NAD+ <=> trans-Hex-2-enoyl-[acp] + NADH + H+ (R04955, EC 1.3.1.9). Catalysed by enoyl-[acyl-carrier protein] reductase / trans-2-enoyl-CoA reductase (NAD+): P303_09075.
Step 9: Hexanoyl-[acp] + Malonyl-[acyl-carrier protein] <=> 3-Oxooctanoyl-[acp]. Hexanoyl-[acp] + Malonyl-[acyl-carrier protein] <=> 3-Oxooctanoyl-[acp] + CO2 + Acyl-carrier protein (R04957, EC 2.3.1.179, 2.3.1.41). Catalysed by 3-oxoacyl-[acyl-carrier-protein] synthase I: P303_05335; 3-oxoacyl-[acyl-carrier-protein] synthase II: P303_07250.
Step 10: 3-Oxooctanoyl-[acp] <=> (3R)-3-Hydroxyoctanoyl-[acyl-carrier protein]. (3R)-3-Hydroxyoctanoyl-[acyl-carrier protein] + NADP+ <=> 3-Oxooctanoyl-[acp] + NADPH + H+ (R04536, EC 1.1.1.100). Catalysed by 3-oxoacyl-[acyl-carrier protein] reductase: P303_07260, P303_11200.
Step 11: (3R)-3-Hydroxyoctanoyl-[acyl-carrier protein] <=> trans-Oct-2-enoyl-[acp]. (3R)-3-Hydroxyoctanoyl-[acyl-carrier protein] <=> trans-Oct-2-enoyl-[acp] + H2O (R04537, EC 4.2.1.59). Catalysed by 3-hydroxyacyl-[acyl-carrier protein] dehydratase / trans-2-decenoyl-[acyl-carrier protein] isomerase: P303_07625; 3-hydroxyacyl-[acyl-carrier-protein] dehydratase: P303_00405, P303_01085.
Step 12: trans-Oct-2-enoyl-[acp] <=> Octanoyl-[acp]. Octanoyl-[acp] + NAD+ <=> trans-Oct-2-enoyl-[acp] + NADH + H+ (R04958, EC 1.3.1.9). Catalysed by enoyl-[acyl-carrier protein] reductase / trans-2-enoyl-CoA reductase (NAD+): P303_09075.
Step 13: Octanoyl-[acp] + Malonyl-[acyl-carrier protein] <=> 3-Oxodecanoyl-[acp]. Octanoyl-[acp] + Malonyl-[acyl-carrier protein] <=> 3-Oxodecanoyl-[acp] + CO2 + Acyl-carrier protein (R04960, EC 2.3.1.179, 2.3.1.41). Catalysed by 3-oxoacyl-[acyl-carrier-protein] synthase I: P303_05335; 3-oxoacyl-[acyl-carrier-protein] synthase II: P303_07250.
Step 14: 3-Oxodecanoyl-[acp] <=> (3R)-3-Hydroxydecanoyl-[acyl-carrier protein]. (3R)-3-Hydroxydecanoyl-[acyl-carrier protein] + NADP+ <=> 3-Oxodecanoyl-[acp] + NADPH (R04534, EC 1.1.1.100). Catalysed by 3-oxoacyl-[acyl-carrier protein] reductase: P303_07260, P303_11200.
Step 15: (3R)-3-Hydroxydecanoyl-[acyl-carrier protein] <=> trans-Dec-2-enoyl-[acp]. (3R)-3-Hydroxydecanoyl-[acyl-carrier protein] <=> trans-Dec-2-enoyl-[acp] + H2O (R04535, EC 4.2.1.59). Catalysed by 3-hydroxyacyl-[acyl-carrier protein] dehydratase / trans-2-decenoyl-[acyl-carrier protein] isomerase: P303_07625; 3-hydroxyacyl-[acyl-carrier-protein] dehydratase: P303_00405, P303_01085.
Step 16: trans-Dec-2-enoyl-[acp] <=> Decanoyl-[acp]. Decanoyl-[acp] + NAD+ <=> trans-Dec-2-enoyl-[acp] + NADH + H+ (R04961, EC 1.3.1.9). Catalysed by enoyl-[acyl-carrier protein] reductase / trans-2-enoyl-CoA reductase (NAD+): P303_09075.
Step 17: Decanoyl-[acp] + Malonyl-[acyl-carrier protein] <=> 3-Oxododecanoyl-[acp]. Decanoyl-[acp] + Malonyl-[acyl-carrier protein] <=> 3-Oxododecanoyl-[acp] + CO2 + Acyl-carrier protein (R04963, EC 2.3.1.179, 2.3.1.41). Catalysed by 3-oxoacyl-[acyl-carrier-protein] synthase I: P303_05335; 3-oxoacyl-[acyl-carrier-protein] synthase II: P303_07250.
Step 18: 3-Oxododecanoyl-[acp] <=> (3R)-3-Hydroxydodecanoyl-[acyl-carrier protein]. (3R)-3-Hydroxydodecanoyl-[acyl-carrier protein] + NADP+ <=> 3-Oxododecanoyl-[acp] + NADPH + H+ (R04964, EC 1.1.1.100). Catalysed by 3-oxoacyl-[acyl-carrier protein] reductase: P303_07260, P303_11200.
Step 19: (3R)-3-Hydroxydodecanoyl-[acyl-carrier protein] <=> trans-Dodec-2-enoyl-[acp]. (3R)-3-Hydroxydodecanoyl-[acyl-carrier protein] <=> trans-Dodec-2-enoyl-[acp] + H2O (R04965, EC 4.2.1.59). Catalysed by 3-hydroxyacyl-[acyl-carrier protein] dehydratase / trans-2-decenoyl-[acyl-carrier protein] isomerase: P303_07625; 3-hydroxyacyl-[acyl-carrier-protein] dehydratase: P303_00405, P303_01085.
Step 20: trans-Dodec-2-enoyl-[acp] <=> Dodecanoyl-[acyl-carrier protein]. Dodecanoyl-[acyl-carrier protein] + NAD+ <=> trans-Dodec-2-enoyl-[acp] + NADH + H+ (R04724, EC 1.3.1.9). Catalysed by enoyl-[acyl-carrier protein] reductase / trans-2-enoyl-CoA reductase (NAD+): P303_09075.
Step 21: Dodecanoyl-[acyl-carrier protein] + Malonyl-[acyl-carrier protein] <=> 3-Oxotetradecanoyl-[acp]. Dodecanoyl-[acyl-carrier protein] + Malonyl-[acyl-carrier protein] <=> 3-Oxotetradecanoyl-[acp] + CO2 + Acyl-carrier protein (R04726, EC 2.3.1.179, 2.3.1.41). Catalysed by 3-oxoacyl-[acyl-carrier-protein] synthase I: P303_05335; 3-oxoacyl-[acyl-carrier-protein] synthase II: P303_07250.
Step 22: 3-Oxotetradecanoyl-[acp] <=> (3R)-3-Hydroxytetradecanoyl-[acyl-carrier protein]. (3R)-3-Hydroxytetradecanoyl-[acyl-carrier protein] + NADP+ <=> 3-Oxotetradecanoyl-[acp] + NADPH + H+ (R04566, EC 1.1.1.100). Catalysed by 3-oxoacyl-[acyl-carrier protein] reductase: P303_07260, P303_11200.
Step 23: (3R)-3-Hydroxytetradecanoyl-[acyl-carrier protein] <=> trans-Tetradec-2-enoyl-[acp]. (3R)-3-Hydroxytetradecanoyl-[acyl-carrier protein] <=> trans-Tetradec-2-enoyl-[acp] + H2O (R04568, EC 4.2.1.59). Catalysed by 3-hydroxyacyl-[acyl-carrier protein] dehydratase / trans-2-decenoyl-[acyl-carrier protein] isomerase: P303_07625; 3-hydroxyacyl-[acyl-carrier-protein] dehydratase: P303_00405, P303_01085.
Step 24: trans-Tetradec-2-enoyl-[acp] <=> Tetradecanoyl-[acp]. Tetradecanoyl-[acp] + NAD+ <=> trans-Tetradec-2-enoyl-[acp] + NADH + H+ (R04966, EC 1.3.1.9). Catalysed by enoyl-[acyl-carrier protein] reductase / trans-2-enoyl-CoA reductase (NAD+): P303_09075.
Step 25: Tetradecanoyl-[acp] + Malonyl-[acyl-carrier protein] <=> 3-Oxohexadecanoyl-[acp]. Tetradecanoyl-[acp] + Malonyl-[acyl-carrier protein] <=> 3-Oxohexadecanoyl-[acp] + CO2 + Acyl-carrier protein (R04968, EC 2.3.1.179, 2.3.1.41). Catalysed by 3-oxoacyl-[acyl-carrier-protein] synthase I: P303_05335; 3-oxoacyl-[acyl-carrier-protein] synthase II: P303_07250.
Step 26: 3-Oxohexadecanoyl-[acp] <=> (3R)-3-Hydroxypalmitoyl-[acyl-carrier protein]. (3R)-3-Hydroxypalmitoyl-[acyl-carrier protein] + NADP+ <=> 3-Oxohexadecanoyl-[acp] + NADPH + H+ (R04543, EC 1.1.1.100). Catalysed by 3-oxoacyl-[acyl-carrier protein] reductase: P303_07260, P303_11200.
Step 27: (3R)-3-Hydroxypalmitoyl-[acyl-carrier protein] <=> trans-Hexadec-2-enoyl-[acp]. (3R)-3-Hydroxypalmitoyl-[acyl-carrier protein] <=> trans-Hexadec-2-enoyl-[acp] + H2O (R04544, EC 4.2.1.59). Catalysed by 3-hydroxyacyl-[acyl-carrier protein] dehydratase / trans-2-decenoyl-[acyl-carrier protein] isomerase: P303_07625; 3-hydroxyacyl-[acyl-carrier-protein] dehydratase: P303_00405, P303_01085.
Step 28: trans-Hexadec-2-enoyl-[acp] <=> Hexadecanoyl-[acp]. Hexadecanoyl-[acp] + NAD+ <=> trans-Hexadec-2-enoyl-[acp] + NADH + H+ (R04969, EC 1.3.1.9). Catalysed by enoyl-[acyl-carrier protein] reductase / trans-2-enoyl-CoA reductase (NAD+): P303_09075.

## Citrate cycle (TCA cycle, Krebs cycle) (module M00009, complete in this genome)
Step 1: Acetyl-CoA + Oxaloacetate <=> Citrate. Citrate + CoA <=> Acetyl-CoA + H2O + Oxaloacetate (R00351, EC 2.3.3.1). Catalysed by citrate synthase: gltA (P303_03695).
Step 2: Citrate <=> Isocitrate. Citrate <=> cis-Aconitate + H2O (R01325, EC 4.2.1.3). Catalysed by aconitate hydratase: P303_10645; aconitate hydratase 2 / 2-methylisocitrate dehydratase: P303_10630. Then: Isocitrate <=> cis-Aconitate + H2O (R01900, EC 4.2.1.3). Catalysed by aconitate hydratase: P303_10645; aconitate hydratase 2 / 2-methylisocitrate dehydratase: P303_10630. Alternatively: Citrate <=> Isocitrate (R01324, EC 4.2.1.3). Catalysed by aconitate hydratase: P303_10645; aconitate hydratase 2 / 2-methylisocitrate dehydratase: P303_10630.
Step 3: Isocitrate <=> 2-Oxoglutarate. Isocitrate + NADP+ <=> Oxalosuccinate + NADPH + H+ (R01899, EC 1.1.1.42). Catalysed by isocitrate dehydrogenase: P303_12230. Then: Oxalosuccinate <=> 2-Oxoglutarate + CO2 (R00268, EC 1.1.1.42). Catalysed by isocitrate dehydrogenase: P303_12230. Alternatively: Isocitrate + NADP+ <=> 2-Oxoglutarate + CO2 + NADPH + H+ (R00267, EC 1.1.1.42). Catalysed by isocitrate dehydrogenase: P303_12230. Alternatively: Isocitrate + NAD+ <=> 2-Oxoglutarate + CO2 + NADH + H+ (R00709, EC 1.1.1.41). Catalysed by isocitrate dehydrogenase (NAD+): P303_12670.
Step 4: 2-Oxoglutarate + Enzyme N6-(lipoyl)lysine => [Dihydrolipoyllysine-residue succinyltransferase] S-succinyldihydrolipoyllysine. 2-Oxoglutarate + Thiamin diphosphate <=> 3-Carboxy-1-hydroxypropyl-ThPP + CO2 (R00621, EC 1.2.4.2). Catalysed by 2-oxoglutarate dehydrogenase E1 component: P303_03765. Then: 3-Carboxy-1-hydroxypropyl-ThPP + Enzyme N6-(lipoyl)lysine <=> [Dihydrolipoyllysine-residue succinyltransferase] S-succinyldihydrolipoyllysine + Thiamin diphosphate (R03316, EC 1.2.4.2). Catalysed by 2-oxoglutarate dehydrogenase E1 component: P303_03765. Alternatively: 2-Oxoglutarate + Enzyme N6-(lipoyl)lysine <=> [Dihydrolipoyllysine-residue succinyltransferase] S-succinyldihydrolipoyllysine + CO2 (R01700, EC 1.2.4.2). Catalysed by 2-oxoglutarate dehydrogenase E1 component: P303_03765.
Step 5: [Dihydrolipoyllysine-residue succinyltransferase] S-succinyldihydrolipoyllysine => Succinyl-CoA + Enzyme N6-(dihydrolipoyl)lysine. Succinyl-CoA + Enzyme N6-(dihydrolipoyl)lysine <=> CoA + [Dihydrolipoyllysine-residue succinyltransferase] S-succinyldihydrolipoyllysine (R02570, EC 2.3.1.61). Catalysed by 2-oxoglutarate dehydrogenase E2 component (dihydrolipoamide succinyltransferase): P303_03760.
Step 6: Enzyme N6-(dihydrolipoyl)lysine <=> Enzyme N6-(lipoyl)lysine. Enzyme N6-(dihydrolipoyl)lysine + NAD+ <=> Enzyme N6-(lipoyl)lysine + NADH + H+ (R07618, EC 1.8.1.4). Catalysed by dihydrolipoyl dehydrogenase: P303_00805, P303_03750.
Step 7: Succinyl-CoA <=> Succinate. ATP + Succinate + CoA <=> ADP + Orthophosphate + Succinyl-CoA (R00405, EC 6.2.1.5). Catalysed by succinyl-CoA synthetase alpha subunit: P303_12905; succinyl-CoA synthetase beta subunit: sucC (P303_12910).
Step 8: Succinate <=> Fumarate. Quinone + Succinate <=> Hydroquinone + Fumarate (R02164, EC 1.3.5.1). Catalysed by succinate dehydrogenase flavoprotein subunit: P303_01220; succinate dehydrogenase iron-sulfur subunit: sdhB (P303_01225); succinate dehydrogenase cytochrome b subunit: P303_01210; succinate dehydrogenase membrane anchor subunit: P303_01215.
Step 9: Fumarate <=> (S)-Malate. (S)-Malate <=> Fumarate + H2O (R01082, EC 4.2.1.2). Catalysed by fumarate hydratase, class I: P303_04985; fumarate hydratase, class II: P303_03785.
Step 10: (S)-Malate <=> Oxaloacetate. (S)-Malate + NAD+ <=> Oxaloacetate + NADH + H+ (R00342, EC 1.1.1.37). Catalysed by malate dehydrogenase: P303_01950. Alternatively: (S)-Malate + Quinone <=> Oxaloacetate + Hydroquinone (R00361, EC 1.1.5.4). Catalysed by malate dehydrogenase (quinone): P303_10100.

## Tetrahydrofolate biosynthesis, GTP => THF (module M00126, complete in this genome)
Step 1: GTP <=> Formamidopyrimidine nucleoside triphosphate. GTP + H2O <=> Formamidopyrimidine nucleoside triphosphate (R00428, EC 3.5.4.16). Catalysed by GTP cyclohydrolase IA: P303_04275; GTP cyclohydrolase IB: P303_03880.
Step 2: Formamidopyrimidine nucleoside triphosphate <=> 2,5-Diaminopyrimidine nucleoside triphosphate. Formamidopyrimidine nucleoside triphosphate + H2O <=> 2,5-Diaminopyrimidine nucleoside triphosphate + Formate (R05046, EC 3.5.4.16). Catalysed by GTP cyclohydrolase IA: P303_04275; GTP cyclohydrolase IB: P303_03880.
Step 3: 2,5-Diaminopyrimidine nucleoside triphosphate <=> 2,5-Diamino-6-(5'-triphosphoryl-3',4'-trihydroxy-2'-oxopentyl)-amino-4-oxopyrimidine (R05048, EC 3.5.4.16). Catalysed by GTP cyclohydrolase IA: P303_04275; GTP cyclohydrolase IB: P303_03880.
Step 4: 2,5-Diamino-6-(5'-triphosphoryl-3',4'-trihydroxy-2'-oxopentyl)-amino-4-oxopyrimidine <=> 7,8-Dihydroneopterin 3'-triphosphate. 7,8-Dihydroneopterin 3'-triphosphate + H2O <=> 2,5-Diamino-6-(5'-triphosphoryl-3',4'-trihydroxy-2'-oxopentyl)-amino-4-oxopyrimidine (R04639, EC 3.5.4.16). Catalysed by GTP cyclohydrolase IA: P303_04275; GTP cyclohydrolase IB: P303_03880.
Step 5: 7,8-Dihydroneopterin 3'-triphosphate <=> Dihydroneopterin phosphate. Reaction R04638.
Step 6: Dihydroneopterin phosphate <=> 7,8-Dihydroneopterin. Reaction R04621.
Alternative to steps 5-6: 7,8-Dihydroneopterin 3'-triphosphate <=> 7,8-Dihydroneopterin. 7,8-Dihydroneopterin 3'-triphosphate + 3 H2O <=> 7,8-Dihydroneopterin + 3 Orthophosphate (R04620, EC 3.1.3.1). Catalysed by alkaline phosphatase: P303_07320.
Step 7: 7,8-Dihydroneopterin <=> 6-(Hydroxymethyl)-7,8-dihydropterin. 7,8-Dihydroneopterin <=> Glycolaldehyde + 6-(Hydroxymethyl)-7,8-dihydropterin (R03504, EC 4.1.2.25). Catalysed by 7,8-dihydroneopterin aldolase/epimerase/oxygenase: folB (P303_08290).
Step 8: 6-(Hydroxymethyl)-7,8-dihydropterin <=> 6-Hydroxymethyl-7,8-dihydropterin diphosphate. ATP + 6-(Hydroxymethyl)-7,8-dihydropterin <=> AMP + 6-Hydroxymethyl-7,8-dihydropterin diphosphate (R03503, EC 2.7.6.3). Catalysed by 2-amino-4-hydroxy-6-hydroxymethyldihydropteridine diphosphokinase: P303_03305, P303_10945.
Step 9: From the product of step 7: 6-(Hydroxymethyl)-7,8-dihydropterin <=> Dihydropteroate. 6-(Hydroxymethyl)-7,8-dihydropterin + 4-Aminobenzoate <=> Dihydropteroate + H2O (R03066, EC 2.5.1.15). Catalysed by dihydropteroate synthase: P303_11595.
Step 10: From the product of step 8: 6-Hydroxymethyl-7,8-dihydropterin diphosphate <=> Dihydropteroate. 6-Hydroxymethyl-7,8-dihydropterin diphosphate + 4-Aminobenzoate <=> Diphosphate + Dihydropteroate (R03067, EC 2.5.1.15). Catalysed by dihydropteroate synthase: P303_11595.
Step 11: Dihydropteroate <=> Dihydrofolate. ATP + Dihydropteroate + L-Glutamate <=> ADP + Orthophosphate + Dihydrofolate (R02237, EC 6.3.2.12, 6.3.2.17). Catalysed by dihydrofolate synthase / folylpolyglutamate synthase: P303_04455.
Step 12: Dihydrofolate <=> Tetrahydrofolate. Tetrahydrofolate + NAD+ <=> Dihydrofolate + NADH + H+ (R00936, EC 1.5.1.3). Catalysed by dihydrofolate reductase: P303_06530. Alternatively: Tetrahydrofolate + NADP+ <=> Dihydrofolate + NADPH + H+ (R00939, EC 1.5.1.3). Catalysed by dihydrofolate reductase: P303_06530.

## Valine/isoleucine biosynthesis, pyruvate => valine / 2-oxobutanoate => isoleucine (module M00019, complete in this genome)
Step 1: Pyruvate <=> (S)-2-Acetolactate. (S)-2-Acetolactate + CO2 <=> 2 Pyruvate (R00226, EC 2.2.1.6). Catalysed by acetolactate synthase I/II/III large subunit: P303_09135; acetolactate synthase II small subunit: P303_09140.
Step 2: (S)-2-Acetolactate <=> 3-Hydroxy-3-methyl-2-oxobutanoic acid (R05071, EC 1.1.1.86). Catalysed by ketol-acid reductoisomerase: P303_09130.
Step 3: 3-Hydroxy-3-methyl-2-oxobutanoic acid => (R)-2,3-Dihydroxy-3-methylbutanoate. (R)-2,3-Dihydroxy-3-methylbutanoate + NADP+ <=> 3-Hydroxy-3-methyl-2-oxobutanoic acid + NADPH + H+ (R04440, EC 1.1.1.86). Catalysed by ketol-acid reductoisomerase: P303_09130.
Alternative to steps 2-3: (S)-2-Acetolactate => (R)-2,3-Dihydroxy-3-methylbutanoate. (R)-2,3-Dihydroxy-3-methylbutanoate + NADP+ <=> (S)-2-Acetolactate + NADPH + H+ (R04439, EC 1.1.1.86). Catalysed by ketol-acid reductoisomerase: P303_09130.
Step 4: (R)-2,3-Dihydroxy-3-methylbutanoate <=> 3-Methyl-2-oxobutanoic acid. (R)-2,3-Dihydroxy-3-methylbutanoate <=> 3-Methyl-2-oxobutanoic acid + H2O (R04441, EC 4.2.1.9). Catalysed by dihydroxy-acid dehydratase: P303_11565.
Step 5: 3-Methyl-2-oxobutanoic acid <=> L-Valine. L-Valine + 2-Oxoglutarate <=> 3-Methyl-2-oxobutanoic acid + L-Glutamate (R01214, EC 2.6.1.42). Catalysed by branched-chain amino acid aminotransferase: P303_04195.
Step 6: New starting compound: 2-Oxobutanoate <=> (S)-2-Aceto-2-hydroxybutanoate. Pyruvate + 2-Oxobutanoate <=> (S)-2-Aceto-2-hydroxybutanoate + CO2 (R08648, EC 2.2.1.6). Catalysed by acetolactate synthase I/II/III large subunit: P303_09135; acetolactate synthase II small subunit: P303_09140.
Step 7: (S)-2-Aceto-2-hydroxybutanoate <=> (R)-3-Hydroxy-3-methyl-2-oxopentanoate (R05069, EC 1.1.1.86). Catalysed by ketol-acid reductoisomerase: P303_09130.
Step 8: (R)-3-Hydroxy-3-methyl-2-oxopentanoate => (R)-2,3-Dihydroxy-3-methylpentanoate. (R)-2,3-Dihydroxy-3-methylpentanoate + NADP+ <=> (R)-3-Hydroxy-3-methyl-2-oxopentanoate + NADPH + H+ (R05068, EC 1.1.1.86). Catalysed by ketol-acid reductoisomerase: P303_09130.
Step 9: (R)-2,3-Dihydroxy-3-methylpentanoate <=> (S)-3-Methyl-2-oxopentanoic acid. (R)-2,3-Dihydroxy-3-methylpentanoate <=> (S)-3-Methyl-2-oxopentanoic acid + H2O (R05070, EC 4.2.1.9). Catalysed by dihydroxy-acid dehydratase: P303_11565.
Step 10: (S)-3-Methyl-2-oxopentanoic acid <=> L-Isoleucine. L-Isoleucine + 2-Oxoglutarate <=> (S)-3-Methyl-2-oxopentanoic acid + L-Glutamate (R02199, EC 2.6.1.42). Catalysed by branched-chain amino acid aminotransferase: P303_04195.

## De novo purine biosynthesis, PRPP + glutamine => IMP (module M00048, complete in this genome)
Step 1: 5-Phospho-alpha-D-ribose 1-diphosphate + L-Glutamine <=> 5-Phosphoribosylamine. 5-Phosphoribosylamine + Diphosphate + L-Glutamate <=> L-Glutamine + 5-Phospho-alpha-D-ribose 1-diphosphate + H2O (R01072, EC 2.4.2.14). Catalysed by amidophosphoribosyltransferase: P303_04440.
Step 2: 5-Phosphoribosylamine <=> 5'-Phosphoribosylglycinamide. ATP + 5-Phosphoribosylamine + Glycine <=> ADP + Orthophosphate + 5'-Phosphoribosylglycinamide (R04144, EC 6.3.4.13). Catalysed by phosphoribosylamine---glycine ligase: P303_04295.
Step 3: 5'-Phosphoribosylglycinamide <=> 5'-Phosphoribosyl-N-formylglycinamide. 10-Formyltetrahydrofolate + 5'-Phosphoribosylglycinamide <=> Tetrahydrofolate + 5'-Phosphoribosyl-N-formylglycinamide (R04325, EC 2.1.2.2). Catalysed by phosphoribosylglycinamide formyltransferase 1: purN (P303_07585).
Step 4: 5'-Phosphoribosyl-N-formylglycinamide <=> 2-(Formamido)-N1-(5'-phosphoribosyl)acetamidine. ATP + 5'-Phosphoribosyl-N-formylglycinamide + L-Glutamine + H2O <=> ADP + Orthophosphate + 2-(Formamido)-N1-(5'-phosphoribosyl)acetamidine + L-Glutamate (R04463, EC 6.3.5.3). Catalysed by phosphoribosylformylglycinamidine synthase: P303_03155.
Step 5: 2-(Formamido)-N1-(5'-phosphoribosyl)acetamidine <=> Aminoimidazole ribotide. ATP + 2-(Formamido)-N1-(5'-phosphoribosyl)acetamidine <=> ADP + Orthophosphate + Aminoimidazole ribotide (R04208, EC 6.3.3.1). Catalysed by phosphoribosylformylglycinamidine cyclo-ligase: P303_07580.
Step 6: Aminoimidazole ribotide <=> 5-Carboxyamino-1-(5-phospho-D-ribosyl)imidazole. ATP + Aminoimidazole ribotide + HCO3- <=> ADP + Orthophosphate + 5-Carboxyamino-1-(5-phospho-D-ribosyl)imidazole (R07404, EC 6.3.4.18). Catalysed by 5-(carboxyamino)imidazole ribonucleotide synthase: P303_12355.
Step 7: 5-Carboxyamino-1-(5-phospho-D-ribosyl)imidazole <=> 1-(5-Phospho-D-ribosyl)-5-amino-4-imidazolecarboxylate (R07405, EC 5.4.99.18). Catalysed by 5-(carboxyamino)imidazole ribonucleotide mutase: P303_12350.
Step 8: 1-(5-Phospho-D-ribosyl)-5-amino-4-imidazolecarboxylate <=> 1-(5'-Phosphoribosyl)-5-amino-4-(N-succinocarboxamide)-imidazole. ATP + 1-(5-Phospho-D-ribosyl)-5-amino-4-imidazolecarboxylate + L-Aspartate <=> ADP + Orthophosphate + 1-(5'-Phosphoribosyl)-5-amino-4-(N-succinocarboxamide)-imidazole (R04591, EC 6.3.2.6). Catalysed by phosphoribosylaminoimidazole-succinocarboxamide synthase: P303_11060.
Step 9: 1-(5'-Phosphoribosyl)-5-amino-4-(N-succinocarboxamide)-imidazole <=> 1-(5'-Phosphoribosyl)-5-amino-4-imidazolecarboxamide. 1-(5'-Phosphoribosyl)-5-amino-4-(N-succinocarboxamide)-imidazole <=> Fumarate + 1-(5'-Phosphoribosyl)-5-amino-4-imidazolecarboxamide (R04559, EC 4.3.2.2). Catalysed by adenylosuccinate lyase: P303_03780.
Step 10: 1-(5'-Phosphoribosyl)-5-amino-4-imidazolecarboxamide <=> 1-(5'-Phosphoribosyl)-5-formamido-4-imidazolecarboxamide. 10-Formyltetrahydrofolate + 1-(5'-Phosphoribosyl)-5-amino-4-imidazolecarboxamide <=> Tetrahydrofolate + 1-(5'-Phosphoribosyl)-5-formamido-4-imidazolecarboxamide (R04560, EC 2.1.2.3). Catalysed by phosphoribosylaminoimidazolecarboxamide formyltransferase / IMP cyclohydrolase: purH (P303_04300).
Step 11: 1-(5'-Phosphoribosyl)-5-formamido-4-imidazolecarboxamide <=> IMP. IMP + H2O <=> 1-(5'-Phosphoribosyl)-5-formamido-4-imidazolecarboxamide (R01127, EC 3.5.4.10). Catalysed by phosphoribosylaminoimidazolecarboxamide formyltransferase / IMP cyclohydrolase: purH.

## Histidine biosynthesis, PRPP => histidine (module M00026, complete in this genome)
Step 1: 5-Phospho-alpha-D-ribose 1-diphosphate <=> 1-(5-Phospho-D-ribosyl)-ATP. 1-(5-Phospho-D-ribosyl)-ATP + Diphosphate <=> ATP + 5-Phospho-alpha-D-ribose 1-diphosphate (R01071, EC 2.4.2.17). Catalysed by ATP phosphoribosyltransferase: P303_06015.
Step 2: 1-(5-Phospho-D-ribosyl)-ATP <=> Phosphoribosyl-AMP. 1-(5-Phospho-D-ribosyl)-ATP + H2O <=> Phosphoribosyl-AMP + Diphosphate (R04035, EC 3.6.1.31). Catalysed by phosphoribosyl-AMP cyclohydrolase / phosphoribosyl-ATP pyrophosphohydrolase: P303_05980.
Step 3: Phosphoribosyl-AMP <=> 5-(5-Phospho-D-ribosylaminoformimino)-1-(5-phosphoribosyl)-imidazole-4-carboxamide. Phosphoribosyl-AMP + H2O <=> 5-(5-Phospho-D-ribosylaminoformimino)-1-(5-phosphoribosyl)-imidazole-4-carboxamide (R04037, EC 3.5.4.19). Catalysed by phosphoribosyl-AMP cyclohydrolase / phosphoribosyl-ATP pyrophosphohydrolase: P303_05980.
Step 4: 5-(5-Phospho-D-ribosylaminoformimino)-1-(5-phosphoribosyl)-imidazole-4-carboxamide <=> N-(5'-Phospho-D-1'-ribulosylformimino)-5-amino-1-(5''-phospho-D-ribosyl)-4-imidazolecarboxamide (R04640, EC 5.3.1.16). Catalysed by phosphoribosylformimino-5-aminoimidazole carboxamide ribotide isomerase: P303_05990.
Step 5: N-(5'-Phospho-D-1'-ribulosylformimino)-5-amino-1-(5''-phospho-D-ribosyl)-4-imidazolecarboxamide <=> D-erythro-1-(Imidazol-4-yl)glycerol 3-phosphate. N-(5'-Phospho-D-1'-ribulosylformimino)-5-amino-1-(5''-phospho-D-ribosyl)-4-imidazolecarboxamide + L-Glutamine <=> D-erythro-1-(Imidazol-4-yl)glycerol 3-phosphate + 1-(5'-Phosphoribosyl)-5-amino-4-imidazolecarboxamide + L-Glutamate (R04558, EC 4.3.2.10). Catalysed by imidazole glycerol-phosphate synthase subunit HisF: P303_05985; imidazole glycerol-phosphate synthase subunit HisH: P303_05995.
Step 6: D-erythro-1-(Imidazol-4-yl)glycerol 3-phosphate <=> 3-(Imidazol-4-yl)-2-oxopropyl phosphate. D-erythro-1-(Imidazol-4-yl)glycerol 3-phosphate <=> 3-(Imidazol-4-yl)-2-oxopropyl phosphate + H2O (R03457, EC 4.2.1.19). Catalysed by imidazoleglycerol-phosphate dehydratase / histidinol-phosphatase: P303_06000.
Step 7: 3-(Imidazol-4-yl)-2-oxopropyl phosphate <=> L-Histidinol phosphate. L-Histidinol phosphate + 2-Oxoglutarate <=> 3-(Imidazol-4-yl)-2-oxopropyl phosphate + L-Glutamate (R03243, EC 2.6.1.9). Catalysed by histidinol-phosphate aminotransferase: P303_06005.
Step 8: L-Histidinol phosphate <=> L-Histidinol. L-Histidinol phosphate + H2O <=> L-Histidinol + Orthophosphate (R03013, EC 3.1.3.15). Catalysed by imidazoleglycerol-phosphate dehydratase / histidinol-phosphatase: P303_06000.
Step 9: L-Histidinol <=> L-Histidinal. L-Histidinol + NAD+ <=> L-Histidinal + NADH + H+ (R03012, EC 1.1.1.23). Catalysed by histidinol dehydrogenase: hisD (P303_06010).
Step 10: L-Histidinal <=> L-Histidine. L-Histidinal + H2O + NAD+ <=> L-Histidine + NADH + H+ (R01163, EC 1.1.1.23). Catalysed by histidinol dehydrogenase: hisD.

## Lysine biosynthesis, succinyl-DAP pathway, aspartate => lysine (module M00016, complete in this genome)
Step 1: L-Aspartate <=> 4-Phospho-L-aspartate. ATP + L-Aspartate <=> ADP + 4-Phospho-L-aspartate (R00480, EC 2.7.2.4). Catalysed by bifunctional aspartokinase / homoserine dehydrogenase 1: P303_06040; bifunctional diaminopimelate decarboxylase / aspartate kinase: P303_01510.
Step 2: 4-Phospho-L-aspartate <=> L-Aspartate 4-semialdehyde. L-Aspartate 4-semialdehyde + Orthophosphate + NADP+ <=> 4-Phospho-L-aspartate + NADPH + H+ (R02291, EC 1.2.1.11). Catalysed by aspartate-semialdehyde dehydrogenase: P303_02630.
Step 3: L-Aspartate 4-semialdehyde <=> (2S,4S)-4-Hydroxy-2,3,4,5-tetrahydrodipicolinate. L-Aspartate 4-semialdehyde + Pyruvate <=> (2S,4S)-4-Hydroxy-2,3,4,5-tetrahydrodipicolinate + H2O (R10147, EC 4.3.3.7). Catalysed by 4-hydroxy-tetrahydrodipicolinate synthase: P303_10005.
Step 4: (2S,4S)-4-Hydroxy-2,3,4,5-tetrahydrodipicolinate <=> 2,3,4,5-Tetrahydrodipicolinate. 2,3,4,5-Tetrahydrodipicolinate + NAD+ + H2O <=> (2S,4S)-4-Hydroxy-2,3,4,5-tetrahydrodipicolinate + NADH + H+ (R04198, EC 1.17.1.8). Catalysed by 4-hydroxy-tetrahydrodipicolinate reductase: P303_01455. Alternatively: 2,3,4,5-Tetrahydrodipicolinate + NADP+ + H2O <=> (2S,4S)-4-Hydroxy-2,3,4,5-tetrahydrodipicolinate + NADPH + H+ (R04199, EC 1.17.1.8). Catalysed by 4-hydroxy-tetrahydrodipicolinate reductase: P303_01455.
Step 5: 2,3,4,5-Tetrahydrodipicolinate <=> N-Succinyl-2-L-amino-6-oxoheptanedioate. Succinyl-CoA + 2,3,4,5-Tetrahydrodipicolinate + H2O <=> CoA + N-Succinyl-2-L-amino-6-oxoheptanedioate (R04365, EC 2.3.1.117). Catalysed by 2,3,4,5-tetrahydropyridine-2,6-dicarboxylate N-succinyltransferase: P303_11495.
Step 6: N-Succinyl-2-L-amino-6-oxoheptanedioate <=> N-Succinyl-LL-2,6-diaminoheptanedioate. N-Succinyl-LL-2,6-diaminoheptanedioate + 2-Oxoglutarate <=> N-Succinyl-2-L-amino-6-oxoheptanedioate + L-Glutamate (R04475, EC 2.6.1.17). Catalysed by acetylornithine/N-succinyldiaminopimelate aminotransferase: P303_03175.
Step 7: N-Succinyl-LL-2,6-diaminoheptanedioate <=> LL-2,6-Diaminoheptanedioate. N-Succinyl-LL-2,6-diaminoheptanedioate + H2O <=> Succinate + LL-2,6-Diaminoheptanedioate (R02734, EC 3.5.1.18). Catalysed by succinyl-diaminopimelate desuccinylase: P303_11485.
Step 8: LL-2,6-Diaminoheptanedioate <=> meso-2,6-Diaminoheptanedioate (R02735, EC 5.1.1.7). Catalysed by diaminopimelate epimerase: P303_03420.
Step 9: meso-2,6-Diaminoheptanedioate <=> L-Lysine. meso-2,6-Diaminoheptanedioate <=> L-Lysine + CO2 (R00451, EC 4.1.1.20). Catalysed by bifunctional diaminopimelate decarboxylase / aspartate kinase: P303_01510.

## Methionine salvage pathway (module M00034, complete in this genome)
Step 1: L-Methionine <=> S-Adenosyl-L-methionine. Orthophosphate + Diphosphate + S-Adenosyl-L-methionine <=> ATP + L-Methionine + H2O (R00177, EC 2.5.1.6). Catalysed by S-adenosylmethionine synthetase: P303_08500.
Step 2: S-Adenosyl-L-methionine <=> S-Adenosylmethioninamine. S-Adenosyl-L-methionine + H+ <=> S-Adenosylmethioninamine + CO2 (R00178, EC 4.1.1.50). Catalysed by S-adenosylmethionine decarboxylase: P303_03715.
Step 3: S-Adenosylmethioninamine <=> 5'-Methylthioadenosine. S-Adenosylmethioninamine + Putrescine <=> 5'-Methylthioadenosine + Spermidine (R01920, EC 2.5.1.16). Catalysed by spermidine synthase: P303_11350.
Step 4: 5'-Methylthioadenosine <=> 5-Methylthio-D-ribose. Reaction R01401.
Step 5: 5-Methylthio-D-ribose <=> S-Methyl-5-thio-D-ribose 1-phosphate. Reaction R04143.
Alternative to steps 4-5: 5'-Methylthioadenosine <=> S-Methyl-5-thio-D-ribose 1-phosphate. 5'-Methylthioadenosine + Orthophosphate <=> Adenine + S-Methyl-5-thio-D-ribose 1-phosphate (R01402, EC 2.4.2.28). Catalysed by purine-nucleoside/S-methyl-5'-thioadenosine phosphorylase / adenosine deaminase: P303_10110.
Step 6: S-Methyl-5-thio-D-ribose 1-phosphate <=> S-Methyl-5-thio-D-ribulose 1-phosphate (R04420, EC 5.3.1.23). Catalysed by methylthioribose-1-phosphate isomerase: P303_12865.
Step 7: S-Methyl-5-thio-D-ribulose 1-phosphate <=> 2,3-Diketo-5-methylthiopentyl-1-phosphate. S-Methyl-5-thio-D-ribulose 1-phosphate <=> 2,3-Diketo-5-methylthiopentyl-1-phosphate + H2O (R07392, EC 4.2.1.109). Catalysed by methylthioribulose-1-phosphate dehydratase: P303_05965.
Step 8: 2,3-Diketo-5-methylthiopentyl-1-phosphate <=> 2-Hydroxy-3-keto-5-methylthiopentenyl-1-phosphate. Reaction R07393.
Step 9: 2-Hydroxy-3-keto-5-methylthiopentenyl-1-phosphate <=> 1,2-Dihydroxy-5-(methylthio)pent-1-en-3-one. Reaction R07394.
Alternative to steps 8-9: 2,3-Diketo-5-methylthiopentyl-1-phosphate <=> 1,2-Dihydroxy-5-(methylthio)pent-1-en-3-one. 2,3-Diketo-5-methylthiopentyl-1-phosphate + H2O <=> 1,2-Dihydroxy-5-(methylthio)pent-1-en-3-one + Orthophosphate (R07395, EC 3.1.3.77). Catalysed by enolase-phosphatase E1: P303_05975.
Step 10: 1,2-Dihydroxy-5-(methylthio)pent-1-en-3-one <=> 4-Methylthio-2-oxobutanoic acid. 1,2-Dihydroxy-5-(methylthio)pent-1-en-3-one + Oxygen <=> 4-Methylthio-2-oxobutanoic acid + Formate (R07364, EC 1.13.11.54). Catalysed by 1,2-dihydroxy-3-keto-5-methylthiopentene dioxygenase: P303_05970.
Step 11: 4-Methylthio-2-oxobutanoic acid <=> L-Methionine. 4-Methylthio-2-oxobutanoic acid + L-Glutamate <=> L-Methionine + 2-Oxoglutarate (R07396, EC 2.6.1.57). Catalysed by aromatic-amino-acid transaminase: P303_11815.

## Deoxyribonucleotide biosynthesis, ADP/GDP/CDP/UDP => dATP/dGTP/dCTP/dUTP (module M00053, complete in this genome)
Step 1: ADP <=> dADP. dADP + Thioredoxin disulfide + H2O <=> Thioredoxin + ADP (R02017, EC 1.17.4.1). Catalysed by ribonucleoside-diphosphate reductase alpha chain: P303_01885; ribonucleoside-diphosphate reductase beta chain: P303_01890.
